Glycerophospholipid metabolism in Bifidobacterium choerinum LMG 10510
Subsystem of EMBL GEMs Bifidobacterium choerinum LMG 10510, a genome-scale metabolic model of Bifidobacterium choerinum LMG 10510. It holds 95 reactions and 7 genes.
The model file names no subsystems; reactions are grouped by the subsystem or pathway that their identifiers have in BiGG, VMH, KEGG or MetaCyc, so a group may be only a fragment of its pathway.

1. Acyl-(acyl carrier protein):phosphate acyltransferase (C18:0)
   H+ + Octadecanoyl-ACP (n-C18:0ACP) + Phosphate -> Acyl carrier protein + Octadecanoyl-phosphate (n-C18:0)  (cytosol)

2. Acyl-phosphate:glycerol-3-phosphate acyltransferase (C18:0)
   Glycerol 3-phosphate + Octadecanoyl-phosphate (n-C18:0) -> 1-octadecanoyl-sn-glycerol 3-phosphate + H+ + Phosphate  (cytosol)

3. 1-octadecanoyl-sn-glycerol 3-phosphate O-acyltransferase (n-C18:0), EC 2.3.1.51
   1-octadecanoyl-sn-glycerol 3-phosphate + Octadecanoyl-ACP (n-C18:0ACP) -> Acyl carrier protein + 1,2-dioctadecanoyl-sn-glycerol 3-phosphate  (cytosol)

4. CDP-diacylglycerol synthetase (n-C18:0), EC 2.7.7.41
   CTP + H+ + 1,2-dioctadecanoyl-sn-glycerol 3-phosphate -> CDP-1,2-dioctadecanoylglycerol + Diphosphate  (cytosol)
   Genes: WP_024541294.1

5. Phosphatidylglycerol synthase (n-C18:0), EC 2.7.8.5
   CDP-1,2-dioctadecanoylglycerol + Glycerol 3-phosphate -> CMP + H+ + Phosphatidylglycerophosphate (dioctadecanoyl, n-C18:0)  (cytosol)
   Genes: WP_024540420.1

6. Phosphatidylserine syntase (n-C18:0), EC 2.7.8.8
   CDP-1,2-dioctadecanoylglycerol + L-Serine -> CMP + H+ + Phosphatidylserine (dioctadecanoyl, n-C18:0)  (cytosol)

7. Phosphatidylserine decarboxylase (n-C18:0), EC 4.1.1.65
   H+ + Phosphatidylserine (dioctadecanoyl, n-C18:0) -> CO2 + Phosphatidylethanolamine (dioctadecanoyl, n-C18:0)  (cytosol)

8. Lysophospholipase L2 (2-acylglycerophosphotidate, n-C12:0), EC 3.1.1.5
   2-dodecanoyl-sn-glycerol 3-phosphate + H2O -> Dodecanoate (n-C12:0) + Glycerol 3-phosphate + 2 H+  (cytosol)
   Genes: WP_024540462.1

9. 2-acyl-glycerophospho-ethanolamine acyltransferase (n-C12:0)
   2-Acyl-sn-glycero-3-phosphoethanolamine (n-C12:0) + ATP + Dodecanoate (n-C12:0) -> AMP + Phosphatidylethanolamine (didodecanoyl, n-C12:0) + Diphosphate  (cytosol)
   Genes: WP_024541166.1

10. 2-acyl-glycerophospho-glycerol acyltransferase (n-C12:0)
   2-Acyl-sn-glycero-3-phosphoglycerol (n-C12:0) + ATP + Dodecanoate (n-C12:0) -> AMP + Phosphatidylglycerol (didodecanoyl, n-C12:0) + Diphosphate  (cytosol)
   Genes: WP_024541166.1

11. Glycerol-3-phosphate acyltransferase (C12:0), EC 2.3.1.15
   Dodecanoyl-ACP (n-C12:0ACP) + Glycerol 3-phosphate -> 1-dodecanoyl-sn-glycerol 3-phosphate + Acyl carrier protein  (cytosol)

12. 1-tetradecanoyl-sn-glycerol 3-phosphate O-acyltransferase (n-C12:0), EC 2.3.1.51
   1-dodecanoyl-sn-glycerol 3-phosphate + Dodecanoyl-ACP (n-C12:0ACP) -> Acyl carrier protein + 1,2-didodecanoyl-sn-glycerol 3-phosphate  (cytosol)

13. CDP-diacylglycerol synthetase (n-C12:0), EC 2.7.7.41
   CTP + H+ + 1,2-didodecanoyl-sn-glycerol 3-phosphate -> CDP-1,2-didodecanoylglycerol + Diphosphate  (cytosol)
   Genes: WP_024541294.1

14. Phosphatidylglycerol synthase (n-C12:0), EC 2.7.8.5
   CDP-1,2-didodecanoylglycerol + Glycerol 3-phosphate -> CMP + H+ + Phosphatidylglycerophosphate (didodecanoyl, n-C12:0)  (cytosol)
   Genes: WP_024540420.1

15. Glycerol-3-phosphate acyltransferase (C14:0), EC 2.3.1.15
   Glycerol 3-phosphate + Myristoyl-ACP (n-C14:0ACP) -> 1-tetradecanoyl-sn-glycerol 3-phosphate + Acyl carrier protein  (cytosol)

16. 1-tetradecanoyl-sn-glycerol 3-phosphate O-acyltransferase (n-C14:0), EC 2.3.1.51
   1-tetradecanoyl-sn-glycerol 3-phosphate + Myristoyl-ACP (n-C14:0ACP) -> Acyl carrier protein + 1,2-ditetradecanoyl-sn-glycerol 3-phosphate  (cytosol)

17. CDP-diacylglycerol synthetase (n-C14:0), EC 2.7.7.41
   CTP + H+ + 1,2-ditetradecanoyl-sn-glycerol 3-phosphate -> CDP-1,2-ditetradecanoylglycerol + Diphosphate  (cytosol)
   Genes: WP_024541294.1

18. Phosphatidylglycerol synthase (n-C14:0)
   CDP-1,2-ditetradecanoylglycerol + Glycerol 3-phosphate -> CMP + H+ + Phosphatidylglycerophosphate (ditetradecanoyl, n-C14:0)  (cytosol)
   Genes: WP_024540420.1

19. Glycerol-3-phosphate acyltransferase (C14:1), EC 2.3.1.15
   Glycerol 3-phosphate + Cis-tetradec-7-enoyl-[acyl-carrier protein] (n-C14:1) -> 1-tetradec-7-enoyl-sn-glycerol 3-phosphate + Acyl carrier protein  (cytosol)

20. 1-tetradec-7-enoyl-sn-glycerol 3-phosphate O-acyltransferase (n-C14:1), EC 2.3.1.51
   1-tetradec-7-enoyl-sn-glycerol 3-phosphate + Cis-tetradec-7-enoyl-[acyl-carrier protein] (n-C14:1) -> Acyl carrier protein + 1,2-ditetradec-7-enoyl-sn-glycerol 3-phosphate  (cytosol)

21. CDP-diacylglycerol synthetase (n-C14:1), EC 2.7.7.41
   CTP + H+ + 1,2-ditetradec-7-enoyl-sn-glycerol 3-phosphate -> CDP-1,2-ditetradec-7-enoylglycerol + Diphosphate  (cytosol)
   Genes: WP_024541294.1

22. Phosphatidylglycerol synthase (n-C14:1)
   CDP-1,2-ditetradec-7-enoylglycerol + Glycerol 3-phosphate -> CMP + H+ + Phosphatidylglycerophosphate (ditetradec-7-enoyl, n-C14:1)  (cytosol)
   Genes: WP_024540420.1

23. Glycerol-3-phosphate acyltransferase (C16:0), EC 2.3.1.15
   Glycerol 3-phosphate + Palmitoyl-ACP (n-C16:0ACP) -> 1-hexadecanoyl-sn-glycerol 3-phosphate + Acyl carrier protein  (cytosol)

24. 1-hexadecanoyl-sn-glycerol 3-phosphate O-acyltransferase (n-C16:0), EC 2.3.1.51
   1-hexadecanoyl-sn-glycerol 3-phosphate + Palmitoyl-ACP (n-C16:0ACP) -> Acyl carrier protein + 1,2-dihexadecanoyl-sn-glycerol 3-phosphate  (cytosol)
   Genes: WP_024540529.1

25. CDP-diacylglycerol synthetase (n-C16:0), EC 2.7.7.41
   CTP + H+ + 1,2-dihexadecanoyl-sn-glycerol 3-phosphate -> CDP-1,2-dihexadecanoylglycerol + Diphosphate  (cytosol)
   Genes: WP_024541294.1

26. Phosphatidylglycerol synthase (n-C16:0), EC 2.7.8.5
   CDP-1,2-dihexadecanoylglycerol + Glycerol 3-phosphate -> CMP + H+ + Phosphatidylglycerophosphate (dihexadecanoyl, n-C16:0)  (cytosol)
   Genes: WP_024540420.1

27. Phosphatidylserine syntase (n-C16:0), EC 2.7.8.8
   CDP-1,2-dihexadecanoylglycerol + L-Serine -> CMP + H+ + Phosphatidylserine (dihexadecanoyl, n-C16:0)  (cytosol)

28. Phosphatidylserine decarboxylase (n-C16:0), EC 4.1.1.65
   H+ + Phosphatidylserine (dihexadecanoyl, n-C16:0) -> CO2 + Phosphatidylethanolamine (dihexadecanoyl, n-C16:0)  (cytosol)

29. Glycerol-3-phosphate acyltransferase (C16:1), EC 2.3.1.15
   Glycerol 3-phosphate + Cis-hexadec-9-enoyl-[acyl-carrier protein] (n-C16:1) -> 1-hexadec-9-enoyl-sn-glycerol 3-phosphate + Acyl carrier protein  (cytosol)

30. 1-hexadec-7-enoyl-sn-glycerol 3-phosphate O-acyltransferase (n-C16:1), EC 2.3.1.51
   1-hexadec-9-enoyl-sn-glycerol 3-phosphate + Cis-hexadec-9-enoyl-[acyl-carrier protein] (n-C16:1) -> Acyl carrier protein + 1,2-dihexadec-9-enoyl-sn-glycerol 3-phosphate  (cytosol)

31. CDP-diacylglycerol synthetase (n-C16:1), EC 2.7.7.41
   CTP + H+ + 1,2-dihexadec-9-enoyl-sn-glycerol 3-phosphate -> CDP-1,2-dihexadec-9-enoylglycerol + Diphosphate  (cytosol)
   Genes: WP_024541294.1

32. Phosphatidylglycerol synthase (n-C16:1), EC 2.7.8.5
   CDP-1,2-dihexadec-9-enoylglycerol + Glycerol 3-phosphate -> CMP + H+ + Phosphatidylglycerophosphate (dihexadec-9-enoyl, n-C16:1)  (cytosol)
   Genes: WP_024540420.1

33. Glycerol-3-phosphate acyltransferase (C18:0), EC 2.3.1.15
   Glycerol 3-phosphate + Octadecanoyl-ACP (n-C18:0ACP) -> 1-octadecanoyl-sn-glycerol 3-phosphate + Acyl carrier protein  (cytosol)

34. Glycerol-3-phosphate acyltransferase (C18:1), EC 2.3.1.15
   Glycerol 3-phosphate + Cis-octadec-11-enoyl-[acyl-carrier protein] (n-C18:1) -> 1-octadec-11-enoyl-sn-glycerol 3-phosphate + Acyl carrier protein  (cytosol)

35. 1-octadec-7-enoyl-sn-glycerol 3-phosphate O-acyltransferase (n-C18:1), EC 2.3.1.51
   1-octadec-11-enoyl-sn-glycerol 3-phosphate + Cis-octadec-11-enoyl-[acyl-carrier protein] (n-C18:1) -> Acyl carrier protein + 1,2-dioctadec-11-enoyl-sn-glycerol 3-phosphate  (cytosol)

36. CDP-diacylglycerol synthetase (n-C18:1), EC 2.7.7.41
   CTP + H+ + 1,2-dioctadec-11-enoyl-sn-glycerol 3-phosphate -> CDP-1,2-dioctadec-11-enoylglycerol + Diphosphate  (cytosol)
   Genes: WP_024541294.1

37. Phosphatidylglycerol synthase (n-C18:1), EC 2.7.8.5
   CDP-1,2-dioctadec-11-enoylglycerol + Glycerol 3-phosphate -> CMP + H+ + Phosphatidylglycerophosphate (dioctadec-11-enoyl, n-C18:1)  (cytosol)
   Genes: WP_024540420.1

38. Glycerol-3-phosphate dehydrogenase (NAD), EC 1.1.1.94
   Glycerol 3-phosphate + NAD+ <-> Dihydroxyacetone phosphate + H+ + NADH  (cytosol)
   Genes: WP_024541628.1

39. Lysophospholipase L2 (2-acylglycerophosphotidate, n-C14:0), EC 3.1.1.5
   2-tetradecanoyl-sn-glycerol 3-phosphate + H2O -> Glycerol 3-phosphate + 2 H+ + Tetradecanoate (n-C14:0)  (cytosol)
   Genes: WP_024540462.1

40. 2-acyl-glycerophospho-ethanolamine acyltransferase (n-C14:0)
   2-Acyl-sn-glycero-3-phosphoethanolamine (n-C14:0) + ATP + Tetradecanoate (n-C14:0) -> AMP + Phosphatidylethanolamine (ditetradecanoyl, n-C14:0) + Diphosphate  (cytosol)
   Genes: WP_024541166.1

41. 2-acyl-glycerophospho-glycerol acyltransferase (n-C14:0)
   2-Acyl-sn-glycero-3-phosphoglycerol (n-C14:0) + ATP + Tetradecanoate (n-C14:0) -> AMP + Phosphatidylglycerol (ditetradecanoyl, n-C14:0) + Diphosphate  (cytosol)
   Genes: WP_024541166.1

42. Lysophospholipase L2 (2-acylglycerophosphotidate, n-C14:1), EC 3.1.1.5
   2-tetradec-7-enoyl-sn-glycerol 3-phosphate + H2O -> Glycerol 3-phosphate + 2 H+ + Tetradecenoate (n-C14:1)  (cytosol)
   Genes: WP_024540462.1

43. 2-acyl-glycerophospho-ethanolamine acyltransferase (n-C14:1)
   2-Acyl-sn-glycero-3-phosphoethanolamine (n-C14:1) + ATP + Tetradecenoate (n-C14:1) -> AMP + Phosphatidylethanolamine (ditetradec-7-enoyl, n-C14:1) + Diphosphate  (cytosol)
   Genes: WP_024541166.1

44. 2-acyl-glycerophospho-glycerol acyltransferase (n-C14:1)
   2-Acyl-sn-glycero-3-phosphoglycerol (n-C14:1) + ATP + Tetradecenoate (n-C14:1) -> AMP + Phosphatidylglycerol (ditetradec-7-enoyl, n-C14:1) + Diphosphate  (cytosol)
   Genes: WP_024541166.1

45. Lysophospholipase L2 (2-acylglycerophosphotidate, n-C16:0), EC 3.1.1.5
   2-hexadecanoyl-sn-glycerol 3-phosphate + H2O -> Glycerol 3-phosphate + 2 H+ + Hexadecanoate (n-C16:0)  (cytosol)
   Genes: WP_024540462.1

46. 2-acyl-glycerophospho-ethanolamine acyltransferase (n-C16:0), EC 2.3.1.40
   2-Acyl-sn-glycero-3-phosphoethanolamine (n-C16:0) + ATP + Hexadecanoate (n-C16:0) -> AMP + Phosphatidylethanolamine (dihexadecanoyl, n-C16:0) + Diphosphate  (cytosol)
   Genes: WP_024541166.1

47. 2-acyl-glycerophospho-glycerol acyltransferase (n-C16:0)
   2-Acyl-sn-glycero-3-phosphoglycerol (n-C16:0) + ATP + Hexadecanoate (n-C16:0) -> AMP + Phosphatidylglycerol (dihexadecanoyl, n-C16:0) + Diphosphate  (cytosol)
   Genes: WP_024541166.1

48. Lysophospholipase L2 (2-acylglycerophosphotidate, n-C16:1)
   2-hexadec-9-enoyl-sn-glycerol 3-phosphate + H2O -> Glycerol 3-phosphate + 2 H+ + Hexadecenoate (n-C16:1)  (cytosol)
   Genes: WP_024540462.1

49. 2-acyl-glycerophospho-ethanolamine acyltransferase (n-C16:1)
   2-Acyl-sn-glycero-3-phosphoethanolamine (n-C16:1) + ATP + Hexadecenoate (n-C16:1) -> AMP + Phosphatidylethanolamine (dihexadec-9enoyl, n-C16:1) + Diphosphate  (cytosol)
   Genes: WP_024541166.1

50. 2-acyl-glycerophospho-glycerol acyltransferase (n-C16:1)
   2-Acyl-sn-glycero-3-phosphoglycerol (n-C16:1) + ATP + Hexadecenoate (n-C16:1) -> AMP + Phosphatidylglycerol (dihexadec-9-enoyl, n-C16:1) + Diphosphate  (cytosol)
   Genes: WP_024541166.1

51. Lysophospholipase L2 (2-acylglycerophosphotidate, n-C18:0), EC 3.1.1.5
   2-octadecanoyl-sn-glycerol 3-phosphate + H2O -> Glycerol 3-phosphate + 2 H+ + Octadecanoate (n-C18:0)  (cytosol)
   Genes: WP_024540462.1

52. 2-acyl-glycerophospho-ethanolamine acyltransferase (n-C18:0), EC 2.3.1.40
   2-Acyl-sn-glycero-3-phosphoethanolamine (n-C18:0) + ATP + Octadecanoate (n-C18:0) -> AMP + Phosphatidylethanolamine (dioctadecanoyl, n-C18:0) + Diphosphate  (cytosol)
   Genes: WP_024541166.1

53. 2-acyl-glycerophospho-glycerol acyltransferase (n-C18:0)
   2-Acyl-sn-glycero-3-phosphoglycerol (n-C18:0) + ATP + Octadecanoate (n-C18:0) -> AMP + Phosphatidylglycerol (dioctadecanoyl, n-C18:0) + Diphosphate  (cytosol)
   Genes: WP_024541166.1

54. Lysophospholipase L2 (2-acylglycerophosphotidate, n-C18:1)
   2-octadec-11-enoyl-sn-glycerol 3-phosphate + H2O -> Glycerol 3-phosphate + 2 H+ + Octadecenoate (n-C18:1)  (cytosol)
   Genes: WP_024540462.1

55. 2-acyl-glycerophospho-ethanolamine acyltransferase (n-C18:1)
   2-Acyl-sn-glycero-3-phosphoethanolamine (n-C18:1) + ATP + Octadecenoate (n-C18:1) -> AMP + Phosphatidylethanolamine (dioctadec-11-enoyl, n-C18:1) + Diphosphate  (cytosol)
   Genes: WP_024541166.1

56. 2-acyl-glycerophospho-glycerol acyltransferase (n-C18:1)
   2-Acyl-sn-glycero-3-phosphoglycerol (n-C18:1) + ATP + Octadecenoate (n-C18:1) -> AMP + Phosphatidylglycerol (dioctadec-11-enoyl, n-C18:1) + Diphosphate  (cytosol)
   Genes: WP_024541166.1

57. Lysophospholipase L2 (2-acylglycerophosphoethanolamine, n-C16:0), EC 3.1.1.5
   2-Acyl-sn-glycero-3-phosphoethanolamine (n-C16:0) + H2O -> Sn-Glycero-3-phosphoethanolamine + H+ + Hexadecanoate (n-C16:0)  (cytosol)
   Genes: WP_024540462.1

58. Glycerophosphodiester phosphodiesterase (Glycerophosphoethanolamine), EC 3.1.4.46
   Sn-Glycero-3-phosphoethanolamine + H2O -> Ethanolamine + Glycerol 3-phosphate + H+  (cytosol)
   Genes: WP_024541417.1

59. Lysophospholipase L2 (2-acylglycerophosphoethanolamine, n-C18:0), EC 3.1.1.5
   2-Acyl-sn-glycero-3-phosphoethanolamine (n-C18:0) + H2O -> Sn-Glycero-3-phosphoethanolamine + H+ + Octadecanoate (n-C18:0)  (cytosol)
   Genes: WP_024540462.1

60. Lysophospholipase L2 (2-acylglycerophosphoglycerol, n-C12:0)
   2-Acyl-sn-glycero-3-phosphoglycerol (n-C12:0) + H2O -> Dodecanoate (n-C12:0) + Glycerophosphoglycerol + H+  (cytosol)
   Genes: WP_024540462.1

61. Glycerophosphodiester phosphodiesterase (Glycerophosphoglycerol), EC 3.1.4.46
   Glycerophosphoglycerol + H2O -> Glycerol + Glycerol 3-phosphate + H+  (cytosol)

62. Lysophospholipase L2 (2-acylglycerophosphoglycerol, n-C14:0)
   2-Acyl-sn-glycero-3-phosphoglycerol (n-C14:0) + H2O -> Glycerophosphoglycerol + H+ + Tetradecanoate (n-C14:0)  (cytosol)
   Genes: WP_024540462.1

63. Lysophospholipase L2 (2-acylglycerophosphoglycerol, n-C14:1)
   2-Acyl-sn-glycero-3-phosphoglycerol (n-C14:1) + H2O -> Glycerophosphoglycerol + H+ + Tetradecenoate (n-C14:1)  (cytosol)
   Genes: WP_024540462.1

64. Lysophospholipase L2 (2-acylglycerophosphoglycerol, n-C16:0)
   2-Acyl-sn-glycero-3-phosphoglycerol (n-C16:0) + H2O -> Glycerophosphoglycerol + H+ + Hexadecanoate (n-C16:0)  (cytosol)
   Genes: WP_024540462.1

65. Lysophospholipase L2 (2-acylglycerophosphoglycerol, n-C16:1)
   2-Acyl-sn-glycero-3-phosphoglycerol (n-C16:1) + H2O -> Glycerophosphoglycerol + H+ + Hexadecenoate (n-C16:1)  (cytosol)
   Genes: WP_024540462.1

66. Lysophospholipase L2 (2-acylglycerophosphoglycerol, n-C18:0)
   2-Acyl-sn-glycero-3-phosphoglycerol (n-C18:0) + H2O -> Glycerophosphoglycerol + H+ + Octadecanoate (n-C18:0)  (cytosol)
   Genes: WP_024540462.1

67. Lysophospholipase L2 (2-acylglycerophosphoglycerol, n-C18:1)
   2-Acyl-sn-glycero-3-phosphoglycerol (n-C18:1) + H2O -> Glycerophosphoglycerol + H+ + Octadecenoate (n-C18:1)  (cytosol)
   Genes: WP_024540462.1

68. Phosphatidylglycerol phosphate phosphatase (periplasm, n-C14:0), EC 3.1.3.27
   H2O + Phosphatidylglycerophosphate (didodecanoyl, n-C12:0) -> Phosphatidylglycerol (didodecanoyl, n-C12:0) + Phosphate  (periplasm)

69. Phospholipase A1 (phosphatidylglycerol, n-C12:0) (periplasm)
   H2O + Phosphatidylglycerol (didodecanoyl, n-C12:0) -> 2-Acyl-sn-glycero-3-phosphoglycerol (n-C12:0) + Dodecanoate (n-C12:0) + H+  (periplasm)

70. Phosphatidylglycerol phosphate phosphatase (periplasm, n-C14:0)
   H2O + Phosphatidylglycerophosphate (ditetradecanoyl, n-C14:0) -> Phosphatidylglycerol (ditetradecanoyl, n-C14:0) + Phosphate  (periplasm)

71. Phospholipase A1 (phosphatidylglycerol, n-C14:0) (periplasm)
   H2O + Phosphatidylglycerol (ditetradecanoyl, n-C14:0) -> 2-Acyl-sn-glycero-3-phosphoglycerol (n-C14:0) + H+ + Tetradecanoate (n-C14:0)  (periplasm)

72. Phosphatidylglycerol phosphate phosphatase (periplasm, n-C14:1)
   H2O + Phosphatidylglycerophosphate (ditetradec-7-enoyl, n-C14:1) -> Phosphatidylglycerol (ditetradec-7-enoyl, n-C14:1) + Phosphate  (periplasm)

73. Phospholipase A1 (phosphatidylglycerol, n-C14:1) (periplasm)
   H2O + Phosphatidylglycerol (ditetradec-7-enoyl, n-C14:1) -> 2-Acyl-sn-glycero-3-phosphoglycerol (n-C14:1) + H+ + Tetradecenoate (n-C14:1)  (periplasm)

74. Phosphatidylglycerol phosphate phosphatase (periplasm, n-C16:0), EC 3.1.3.27
   H2O + Phosphatidylglycerophosphate (dihexadecanoyl, n-C16:0) -> Phosphatidylglycerol (dihexadecanoyl, n-C16:0) + Phosphate  (periplasm)

75. Phospholipase A1 (phosphatidylglycerol, n-C16:0) (periplasm)
   H2O + Phosphatidylglycerol (dihexadecanoyl, n-C16:0) -> 2-Acyl-sn-glycero-3-phosphoglycerol (n-C16:0) + H+ + Hexadecanoate (n-C16:0)  (periplasm)

76. Phosphatidylglycerol phosphate phosphatase (periplasm, n-C16:1), EC 3.1.3.27
   H2O + Phosphatidylglycerophosphate (dihexadec-9-enoyl, n-C16:1) -> Phosphatidylglycerol (dihexadec-9-enoyl, n-C16:1) + Phosphate  (periplasm)

77. Phospholipase A1 (phosphatidylglycerol, n-C16:1) (periplasm)
   H2O + Phosphatidylglycerol (dihexadec-9-enoyl, n-C16:1) -> 2-Acyl-sn-glycero-3-phosphoglycerol (n-C16:1) + H+ + Hexadecenoate (n-C16:1)  (periplasm)

78. Phosphatidylglycerol phosphate phosphatase (periplasm, n-C18:0), EC 3.1.3.27
   H2O + Phosphatidylglycerophosphate (dioctadecanoyl, n-C18:0) -> Phosphatidylglycerol (dioctadecanoyl, n-C18:0) + Phosphate  (periplasm)

79. Phospholipase A1 (phosphatidylglycerol, n-C18:0) (periplasm)
   H2O + Phosphatidylglycerol (dioctadecanoyl, n-C18:0) -> 2-Acyl-sn-glycero-3-phosphoglycerol (n-C18:0) + H+ + Octadecanoate (n-C18:0)  (periplasm)

80. Phosphatidylglycerol phosphate phosphatase (periplasm, n-C18:1), EC 3.1.3.27
   H2O + Phosphatidylglycerophosphate (dioctadec-11-enoyl, n-C18:1) -> Phosphatidylglycerol (dioctadec-11-enoyl, n-C18:1) + Phosphate  (periplasm)

81. Phospholipase A1 (phosphatidylglycerol, n-C18:1) (periplasm)
   H2O + Phosphatidylglycerol (dioctadec-11-enoyl, n-C18:1) -> 2-Acyl-sn-glycero-3-phosphoglycerol (n-C18:1) + H+ + Octadecenoate (n-C18:1)  (periplasm)

82. Phospholipase A1 (phosphatidate, n-C12:0) (periplasm), EC 3.1.1.32
   H2O + 1,2-didodecanoyl-sn-glycerol 3-phosphate -> 2-dodecanoyl-sn-glycerol 3-phosphate + Dodecanoate (n-C12:0)  (periplasm)

83. Phospholipase A1 (phosphatidate, n-C14:0) (periplasm), EC 3.1.1.32
   H2O + 1,2-ditetradecanoyl-sn-glycerol 3-phosphate -> 2-tetradecanoyl-sn-glycerol 3-phosphate + Tetradecanoate (n-C14:0)  (periplasm)

84. Phospholipase A1 (phosphatidate, n-C14:1) (periplasm), EC 3.1.1.32
   H2O + 1,2-ditetradec-7-enoyl-sn-glycerol 3-phosphate -> 2-tetradec-7-enoyl-sn-glycerol 3-phosphate + Tetradecenoate (n-C14:1)  (periplasm)

85. Phospholipase A1 (phosphatidate, n-C16:0) (periplasm), EC 3.1.1.32
   H2O + 1,2-dihexadecanoyl-sn-glycerol 3-phosphate -> 2-hexadecanoyl-sn-glycerol 3-phosphate + Hexadecanoate (n-C16:0)  (periplasm)

86. Phospholipase A1 (phosphatidate, n-C16:1) (periplasm)
   H2O + 1,2-dihexadec-9-enoyl-sn-glycerol 3-phosphate -> 2-hexadec-9-enoyl-sn-glycerol 3-phosphate + Hexadecenoate (n-C16:1)  (periplasm)

87. Phospholipase A1 (phosphatidate, n-C18:0) (periplasm), EC 3.1.1.32
   H2O + 1,2-dioctadecanoyl-sn-glycerol 3-phosphate -> 2-octadecanoyl-sn-glycerol 3-phosphate + Octadecanoate (n-C18:0)  (periplasm)

88. Phospholipase A1 (phosphatidate, n-C18:1) (periplasm)
   H2O + 1,2-dioctadec-11-enoyl-sn-glycerol 3-phosphate -> 2-octadec-11-enoyl-sn-glycerol 3-phosphate + Octadecenoate (n-C18:1)  (periplasm)

89. Phospholipase A1 (phosphatidylethanolamine, n-C12:0) (periplasm)
   H2O + Phosphatidylethanolamine (didodecanoyl, n-C12:0) -> 2-Acyl-sn-glycero-3-phosphoethanolamine (n-C12:0) + Dodecanoate (n-C12:0) + H+  (periplasm)

90. Phospholipase A1 (phosphatidylethanolamine, n-C14:0) (periplasm)
   H2O + Phosphatidylethanolamine (ditetradecanoyl, n-C14:0) -> 2-Acyl-sn-glycero-3-phosphoethanolamine (n-C14:0) + H+ + Tetradecanoate (n-C14:0)  (periplasm)

91. Phospholipase A1 (phosphatidylethanolamine, n-C14:1) (periplasm)
   H2O + Phosphatidylethanolamine (ditetradec-7-enoyl, n-C14:1) -> 2-Acyl-sn-glycero-3-phosphoethanolamine (n-C14:1) + H+ + Tetradecenoate (n-C14:1)  (periplasm)

92. Phospholipase A1 (phosphatidylethanolamine, n-C16:0) (periplasm), EC 3.1.1.32
   H2O + Phosphatidylethanolamine (dihexadecanoyl, n-C16:0) -> 2-Acyl-sn-glycero-3-phosphoethanolamine (n-C16:0) + H+ + Hexadecanoate (n-C16:0)  (periplasm)

93. Phospholipase A1 (phosphatidylethanolamine, n-C16:1) (periplasm)
   H2O + Phosphatidylethanolamine (dihexadec-9enoyl, n-C16:1) -> 2-Acyl-sn-glycero-3-phosphoethanolamine (n-C16:1) + H+ + Hexadecenoate (n-C16:1)  (periplasm)

94. Phospholipase A1 (phosphatidylethanolamine, n-C18:0) (periplasm), EC 3.1.1.32
   H2O + Phosphatidylethanolamine (dioctadecanoyl, n-C18:0) -> 2-Acyl-sn-glycero-3-phosphoethanolamine (n-C18:0) + H+ + Octadecanoate (n-C18:0)  (periplasm)

95. Phospholipase A1 (phosphatidylethanolamine, n-C18:1) (periplasm)
   H2O + Phosphatidylethanolamine (dioctadec-11-enoyl, n-C18:1) -> 2-Acyl-sn-glycero-3-phosphoethanolamine (n-C18:1) + H+ + Octadecenoate (n-C18:1)  (periplasm)

Genes: WP_024541166.1, WP_024540529.1, WP_024541294.1, WP_024541628.1, WP_024541417.1, WP_024540462.1, WP_024540420.1